AGORA2 Enterococcus faecium UAA721: Exchange/demand reaction
Organism: Enterococcus faecium UAA721
160 reactions and 113 genes.

1. Demand for ATP, Cytosolic
   ATP + H2O -> ADP + H+ + phosphate  (cytosol)

2. DNA replication
   -> DNA replication  (cytosol)
   Genes: (SKC_RS13595 or SKC_RS05525) and SKC_RS03545 and SKC_RS11320 and SKC_RS11345 and SKC_RS15765 and SKC_RS03530 and SKC_RS15720 and SKC_RS13600 and SKC_RS15245 and SKC_RS15970 and (SKC_RS05740 or SKC_RS03560) and SKC_RS15890 and SKC_RS13865 and SKC_RS03535 and (SKC_RS10445 or SKC_RS13280) and SKC_RS03980 and unknown gene and SKC_RS15965 and unknown gene and SKC_RS16005 and SKC_RS15715 and SKC_RS11755 and SKC_RS03550

3. Protein biosynthesis
   -> Protein biosynthesis  (cytosol)
   Genes: SKC_RS03815 and SKC_RS11195 and SKC_RS15235 and unknown gene and SKC_RS12505 and SKC_RS03780 and SKC_RS13240 and SKC_RS03750 and SKC_RS10225 and SKC_RS07210 and SKC_RS03575 and SKC_RS11525 and SKC_RS03775 and SKC_RS11010 and SKC_RS03755 and SKC_RS03845 and SKC_RS07205 and SKC_RS09990 and SKC_RS04235 and SKC_RS06925 and SKC_RS07255 and SKC_RS03735 and SKC_RS03840 and SKC_RS03760 and SKC_RS11925 and SKC_RS05255 and SKC_RS03770 and SKC_RS03920 and SKC_RS03890 and SKC_RS03525 and SKC_RS03795 and SKC_RS03880 and SKC_RS09995 and SKC_RS12120 and SKC_RS04505 and (SKC_RS03820 or SKC_RS04345) and SKC_RS03830 and SKC_RS03455 and SKC_RS06900 and SKC_RS03765 and SKC_RS03850 and SKC_RS03870 and SKC_RS10220 and SKC_RS03800 and SKC_RS15065 and SKC_RS11185 and SKC_RS10420 and SKC_RS13220 and SKC_RS11615 and SKC_RS11410 and SKC_RS03785 and SKC_RS13615 and SKC_RS11915 and SKC_RS04100 and SKC_RS14805 and SKC_RS04500 and SKC_RS10480 and SKC_RS13610 and SKC_RS03805 and (SKC_RS10035 or SKC_RS13095) and SKC_RS11745 and SKC_RS03565 and SKC_RS03790 and SKC_RS12125 and SKC_RS03835 and SKC_RS03730 and SKC_RS03555 and SKC_RS03825 and SKC_RS03875 and SKC_RS15075 and SKC_RS11640 and SKC_RS13605 and SKC_RS09350 and SKC_RS15070 and SKC_RS07095 and SKC_RS03810 and SKC_RS09985

4. RNA transcription
   -> RNA transcription  (cytosol)
   Genes: unknown gene and SKC_RS13290 and SKC_RS09815 and SKC_RS03520 and SKC_RS06905 and unknown gene and SKC_RS09820 and SKC_RS12210 and SKC_RS03885 and SKC_RS16000 and SKC_RS15860 and SKC_RS12205 and SKC_RS03975

Boundary reactions, cytosol, leaves the system: 2-(Hydroxymethyl)phenol; 4-Hydroxy-benzyl alcohol; 5-deoxyribose; Hydroquinone; Sodium; teichuronic acid (GlcA + GalNac, 45 repeating unit).

Boundary reactions, cytosol, both ways: 4,5-dihydroxy-2,3-pentanedione; Produced biomass; Peptidoglycan polymer (n-1 subunits).

Boundary reactions, extracellular space, both ways: 1,2-Diacyl-sn-glycerol (dioctadecanoyl, n-C18:0); 1,5-Diaminopentane; 2-Oxobutanoate; L-dopa; 4-Amino-5-hydroxymethyl-2-methylpyrimidine; 7-Aminoclonazepam; chenodeoxycholate; Acetate; Acetaldehyde; N-acetyl-D-glucosamine; (R)-Acetoin; Adenosine; Adenosylcobalamin; D-alanine; L-alanine; L-alanyl-L-aspartate; L-alanyl-L-glutamine; L-alanyl-L-glutamate; L-alanylglycine; L-alanyl-L-histidine; L-alanyl-L-leucine; L-alanyl-L-threonine; 7-Amino Nitrozepam; L-arabinose; Arabinotriose; Arbutin; L-arginine; Arsenobetaine; Biotin; calcium(2+); Cadmium; cellobiose; L-cysteinylglycine; Chloramphenicol; Choline; Cholate; Choline sulfate; Chloride; Carbon dioxide; Co2+; L-Carnitine; crotonobetaine; Cu2+; Clonazepam; Gemcitabine; 2,2-Difluorodeoxyuridine; glycochenodeoxycholate; 1,4-Dihydroxy-2-naphthoate; Dopamine; 2-deoxy-D-ribose; Ethanol; Fe2+; Fe3+; Ferrichrome; Folate; Formate; D-Fructose; D-Galactose; galactitol; D-Glucosamine; gamma-butyrobetaine; glycocholate; D-glucose; L-glutamine; Glycine; Glycyl-L-asparagine; Glycyl-L-aspartate; glycine betaine; Glycerol; Gly-Cys; Glycyl-L-glutamine; Glycyl-L-glutamate; Glycylleucine; Glycyl-L-methionine; Glycylphenylalanine; Glycylproline; Glycyl-L-tyrosine; proton; Water; Hg2+; L-histidine; Hypoxanthine; L-isoleucine; potassium; Kestose (2 fru, 1 glc inulin-type fructo-oligosaccharide); Kestopentaose (4 fru, 1 glc inulin-type fructo-oligosaccharide); Kestotetraose (3 fru, 1 glc inulin-type fructo-oligosaccharide); D-lactate; L-lactate; Lactulose; Lactose; L-leucine; L-lysine; Maltose; Maltohexaose; maltotriose; D-Mannose; mannotriose (beta-1,4); D-Methionine; L-methionine; L-methionyl-L-alanine; L-methionine-R-sulfoxide; L-Methionine Sulfoxide; magnesium; Mn2+; D-Mannitol; Menaquinone 7; Menaquinone 8; Sodium; Nicotinate; Nitrosochloramphenicol; Ammonium; Nitrite; Nitrazepam, Benzalin, Neozepam; O2; Ornithine; Lead; Protoheme; hydrogenphosphate; (R)-Pantothenate; L-proline; Putrescine; Ubiquinone-8; D-ribose; Riboflavin; Salicin; D-glucitol; D-serine; L-serine; Siroheme; sulfate; Spermidine; Succinate; Sucrose; Taurine; taurocholate; taurochenodeoxycholate; Thiamin; L-threonine; Trehalose; L-tryptophan; Tyramine; L-tyrosine; uracil; L-valine; Xanthine; Zinc.